Pathway: Cell cycle - Caulobacter - Sulfitobacter sp. OXR-159
KEGG pathway sulq04112
Organism: Sulfitobacter sp. OXR-159 (Prokaryotes > Bacteria > Alphaproteobacteria > Sulfitobacter)
Derived from the reference map by orthology, which does not show that the pathway is active here.
Only part of this genome's gene assignments is listed here.
Class: Cellular Processes > Cell growth and death

Cell cycle progression of Caulobacter crescentus is implemented by an elaborate transcriptional regulatory network. During the life cycle, Caulobacter divides asymmetrically producing two distinct cell types with specialized development programs. The sessile stalked cell immediately initiates a new round of division cycle, whereas the motile swarmer cell remains in the G1 phase for a defined interval before differentiating into the stalked cell and entering into the S phase. The division process is centered around three master regulator proteins, DnaA, GcrA, and CtrA. DnaA and GcrA together drive the synthesis of proteins needed to complete DNA replication. CtrA controls the transcription of a diverse group of genes, which are required for essential morphological, metabolic, and cell cycle events.

[Genes]
ftsA (T8A63_05690): cell division protein FtsA [K03590]
